Transport, Outer Membrane in an organism or community that the file does not name
Subsystem of iSDY_1059 (pascalaldo/bigg_models_data), a genome-scale metabolic model of an organism or community that the file does not name. It holds 40 reactions and 17 genes.
The model file names no subsystems; reactions are grouped by the subsystem or pathway that their identifiers have in BiGG, VMH, KEGG or MetaCyc, so a group may be only a fragment of its pathway.

1. N-acetylneuraminate transport via diffusion (extracellular to periplasm)
   N-Acetylneuraminate [extracellular space] <-> N-Acetylneuraminate [periplasm]
   Genes: SDY_2328 or SDY_0861

2. adenosine transport via diffusion (extracellular to periplasm)
   Adenosine [extracellular space] <-> Adenosine [periplasm]
   Genes: SDY_0323

3. Adenosylcobalimin transport via ton system (extermal)
   Adenosylcobalamin [extracellular space] + H+ [periplasm] -> Adenosylcobalamin [periplasm] + H+ [cytosol]
   Genes: SDY_3762 and (SDY_1316 and SDY_3068 and SDY_3067)

4. aerobactin secretion (to extracellular)
   aerobactin minus Fe3 [periplasm] + H+ [periplasm] -> aerobactin minus Fe3 [extracellular space] + H+ [cytosol]

5. aerobactin transport via ton system (extracellular)
   Aerobactin [extracellular space] + H+ [periplasm] -> Aerobactin [periplasm] + H+ [cytosol]

6. Cobinamide transport via ton system (extermal)
   Cobinamide [extracellular space] + H+ [periplasm] -> Cobinamide [periplasm] + H+ [cytosol]
   Genes: SDY_3762 and (SDY_1316 and SDY_3068 and SDY_3067)

7. Cob(1)alamin transport via ton system (extermal)
   Cob(I)alamin [extracellular space] + H+ [periplasm] -> Cob(I)alamin [periplasm] + H+ [cytosol]
   Genes: SDY_3762 and (SDY_1316 and SDY_3068 and SDY_3067)

8. Chloramphenicol transport via TolC system
   Chloramphenicol [periplasm] + H+ [periplasm] -> Chloramphenicol [extracellular space] + H+ [cytosol]
   Genes: SDY_0456 and SDY_2654 and SDY_3205

9. Coprogen transport via ton system (extracellular)
   coprogen [extracellular space] + H+ [periplasm] -> coprogen [periplasm] + H+ [cytosol]
   Genes: SDY_2048 and (SDY_1316 and SDY_3068 and SDY_3067)

10. deoxyadenosine transport via diffusion (extracellular to periplasm)
   Deoxyadenosine [extracellular space] <-> Deoxyadenosine [periplasm]
   Genes: SDY_0323

11. deoxycytidine transport via diffusion (extracellular to periplasm)
   Deoxycytidine [extracellular space] <-> Deoxycytidine [periplasm]
   Genes: SDY_0323

12. Fatty acid (dodecanoate) transport via facilitated irreversible diffusion (extracellular to periplasm)
   Dodecanoate (n-C12:0) [extracellular space] -> Dodecanoate (n-C12:0) [periplasm]
   Genes: SDY_2545

13. Doxorubicin transport via TolC system
   doxorubicin [periplasm] + H+ [periplasm] -> doxorubicin [extracellular space] + H+ [cytosol]
   Genes: SDY_0456 and SDY_2654 and SDY_3205

14. deoxyuridine transport via diffusion (extracellular to periplasm)
   Deoxyuridine [extracellular space] <-> Deoxyuridine [periplasm]
   Genes: SDY_0323

15. ferric-dicitrate transport via ton system (extracellular)
   Fe(III)dicitrate [extracellular space] + H+ [periplasm] -> Fe(III)dicitrate [periplasm] + H+ [cytosol]
   Genes: SDY_4297 and (SDY_1316 and SDY_3068 and SDY_3067)

16. ferric 2,3-dihydroxybenzoylserine transport via ton system (extracellular)
   ferric 2,3-dihydroxybenzoylserine [extracellular space] + H+ [periplasm] -> ferric 2,3-dihydroxybenzoylserine [periplasm] + H+ [cytosol]
   Genes: SDY_0792 and SDY_1316 and SDY_3068 and SDY_3067

17. Fe(III)hydroxamine transport via ton system (extracellular)
   Fe(III)hydroxamate [extracellular space] + H+ [periplasm] -> Fe(III)hydroxamate [periplasm] + H+ [cytosol]
   Genes: SDY_0166 and (SDY_1316 and SDY_3068 and SDY_3067)

18. ferrichrome transport via ton system (extracellular)
   Ferrichrome [extracellular space] + H+ [periplasm] -> Ferrichrome [periplasm] + H+ [cytosol]
   Genes: SDY_0166 and (SDY_1316 and SDY_3068 and SDY_3067)

19. Fe-enterobactin transport via ton system (extracellular)
   Fe-enterobactin [extracellular space] + H+ [periplasm] -> Fe-enterobactin [periplasm] + H+ [cytosol]
   Genes: SDY_0512 and (SDY_1316 and SDY_3068 and SDY_3067)

20. ferroxamine transport via ton system (extracellular)
   ferroxamine [extracellular space] + H+ [periplasm] -> ferroxamine [periplasm] + H+ [cytosol]
   Genes: SDY_0166 and (SDY_1316 and SDY_3068 and SDY_3067)

21. Fusidic acid transport via TolC system
   fusidic acid [periplasm] + H+ [periplasm] -> fusidic acid [extracellular space] + H+ [cytosol]
   Genes: SDY_0456 and SDY_2654 and SDY_3205

22. Guanine transport via diffusion (extracellular to periplasm)
   Guanine [extracellular space] <-> Guanine [periplasm]
   Genes: SDY_0323

23. Hexadecanoate transport via facilitated irreversible diffusion (extracellular to periplasm)
   Hexadecanoate (n-C16:0) [extracellular space] -> Hexadecanoate (n-C16:0) [periplasm]
   Genes: SDY_2545

24. Hexadecenoate transport via facilitated irreversible diffusion (extracellular to periplasm)
   Hexadecenoate (n-C16:1) [extracellular space] -> Hexadecenoate (n-C16:1) [periplasm]
   Genes: SDY_2545

25. inosine transport via diffusion (extracellular to periplasm)
   Inosine [extracellular space] <-> Inosine [periplasm]
   Genes: SDY_0323

26. Minocycline transport via TolC system
   H+ [periplasm] + minocycline [periplasm] -> H+ [cytosol] + minocycline [extracellular space]
   Genes: SDY_0456 and SDY_2654 and SDY_3205

27. myo-inositol phosphate transport via diffusion (extracellular to periplasm)
   myo-Inositol hexakisphosphate [extracellular space] -> myo-Inositol hexakisphosphate [periplasm]

28. Octadecanoate transport via facilitated irreversible diffusion (extracellular to periplasm)
   octadecanoate (n-C18:0) [extracellular space] -> octadecanoate (n-C18:0) [periplasm]
   Genes: SDY_2545

29. Octadecenoate (n-C18:1) transport via facilitated irreversible diffusion (extracellular to periplasm)
   octadecenoate (n-C18:1) [extracellular space] -> octadecenoate (n-C18:1) [periplasm]
   Genes: SDY_2545

30. protoheme transport irreversible out via diffusion (periplasm to extracellular)
   Protoheme [periplasm] -> Protoheme [extracellular space]

31. Tetradecanoate transport via facilitated irreversible diffusion (extracellular to periplasm)
   tetradecanoate (n-C14:0) [extracellular space] -> tetradecanoate (n-C14:0) [periplasm]
   Genes: SDY_2545

32. Tetradecenoate transport via facilitated irreversible diffusion (extracellular to periplasm)
   tetradecenoate (n-C14:1) [extracellular space] -> tetradecenoate (n-C14:1) [periplasm]
   Genes: SDY_2545

33. Tetracycline transport via TolC system
   H+ [periplasm] + tetracycline [periplasm] -> H+ [cytosol] + tetracycline [extracellular space]
   Genes: SDY_0456 and SDY_2654 and SDY_3205

34. uridine transport via diffusion (extracellular to periplasm)
   Uridine [extracellular space] <-> Uridine [periplasm]
   Genes: SDY_0323

35. Salmochelin S4 Fe III transport via ton system extracellular
   H+ [periplasm] + Salmochelin-S4-Fe-III [extracellular space] -> H+ [cytosol] + Salmochelin-S4-Fe-III [periplasm]
   Genes: SDY_1022 and (SDY_1316 and SDY_3068 and SDY_3067)

36. 4-hydroxyphenylacetate transport via diffusion (extracellular to periplasm)
   4-Hydroxyphenylacetate [extracellular space] <-> 4-Hydroxyphenylacetate [periplasm]
   Genes: SDY_2328 or SDY_0861

37. Novobiocin transport via diffusion (extracellular to periplasm)
   novobiocin [extracellular space] <-> novobiocin [periplasm]
   Genes: none (spontaneous)

38. Novobiocin transport via TolC system
   H+ [periplasm] + novobiocin [periplasm] -> H+ [cytosol] + novobiocin [extracellular space]
   Genes: SDY_0456 and SDY_2654 and SDY_3205

39. Rifampin transport via diffusion (extracellular to periplasm)
   rifampin [extracellular space] <-> rifampin [periplasm]
   Genes: none (spontaneous)

40. Rifampin transport via TolC system
   H+ [periplasm] + rifampin [periplasm] -> H+ [cytosol] + rifampin [extracellular space]
   Genes: SDY_0456 and SDY_2654 and SDY_3205